Pyrimidine metabolism - Streptomyces sp. SirexAA-E
KEGG pathway ssx00240
Organism: Streptomyces sp. SirexAA-E (Prokaryotes > Bacteria > Actinomycetota > Streptomyces)
Genes are placed on KEGG's reference pathway by orthology. The organism may not use every step.
Only part of this genome's gene assignments is listed here.
Class: Metabolism > Nucleotide metabolism

Pyrimidine deoxyribonucleotide biosynthesis, UDP => dTTP (module M00938, complete in this genome)
(1) UDP => dUDP. dUDP + Thioredoxin disulfide + H2O <=> Thioredoxin + UDP (R02018, EC 1.17.4.1). Catalysed by ribonucleoside-diphosphate reductase alpha chain: SACTE_4463, SACTE_4967; ribonucleoside-diphosphate reductase beta chain: SACTE_4462.
(2) dUDP <=> dUTP. ATP + dUDP <=> ADP + dUTP (R02331, EC 2.7.4.6). Catalysed by nucleoside-diphosphate kinase: SACTE_2033.
(3) dUTP => dUMP. dUTP + H2O <=> dUMP + Diphosphate (R02100, EC 3.6.1.23). Catalysed by dUTP diphosphatase: SACTE_5027.
(4) dUMP => dTMP. 5,10-Methylenetetrahydrofolate + dUMP + NADPH + H+ <=> Tetrahydrofolate + dTMP + NADP+ (R06613, EC 2.1.1.148). Catalysed by thymidylate synthase (FAD): SACTE_4914.
(5) dTMP => dTDP. ATP + dTMP <=> ADP + dTDP (R02094, EC 2.7.4.9). Catalysed by dTMP kinase: SACTE_2991.
(6) dTDP <=> dTTP. ATP + dTDP <=> ADP + dTTP (R02093, EC 2.7.4.6). Catalysed by nucleoside-diphosphate kinase: SACTE_2033.

Pyrimidine ribonucleotide biosynthesis, UMP => UDP/UTP,CDP/CTP (module M00052, complete in this genome)
(1) UMP <=> UDP. ATP + UMP <=> ADP + UDP (R00158, EC 2.7.4.22). Catalysed by uridylate kinase: SACTE_4829.
(2) UDP <=> UTP. ATP + UDP <=> ADP + UTP (R00156, EC 2.7.4.6). Catalysed by nucleoside-diphosphate kinase: SACTE_2033.
(3) UTP => CTP. ATP + UTP + Ammonia <=> ADP + Orthophosphate + CTP (R00571, EC 6.3.4.2). Catalysed by CTP synthase: SACTE_1204. Alternatively: ATP + UTP + L-Glutamine + H2O <=> ADP + Orthophosphate + CTP + L-Glutamate (R00573, EC 6.3.4.2). Catalysed by CTP synthase: SACTE_1204.
(4) CTP <=> CDP. ATP + CDP <=> ADP + CTP (R00570, EC 2.7.4.6). Catalysed by nucleoside-diphosphate kinase: SACTE_2033.

Deoxyribonucleotide biosynthesis, ADP/GDP/CDP/UDP => dATP/dGTP/dCTP/dUTP (module M00053, complete in this genome)
(1) ADP => dADP. dADP + Thioredoxin disulfide + H2O <=> Thioredoxin + ADP (R02017, EC 1.17.4.1). Catalysed by ribonucleoside-diphosphate reductase alpha chain: SACTE_4463, SACTE_4967; ribonucleoside-diphosphate reductase beta chain: SACTE_4462.
(2) dADP => dATP. ATP + dADP <=> ADP + dATP (R01137, EC 2.7.4.6). Catalysed by nucleoside-diphosphate kinase: SACTE_2033.
(3) New starting compound: GDP => dGDP. dGDP + Thioredoxin disulfide + H2O <=> GDP + Thioredoxin (R02019, EC 1.17.4.1). Catalysed by ribonucleoside-diphosphate reductase alpha chain: SACTE_4463, SACTE_4967; ribonucleoside-diphosphate reductase beta chain: SACTE_4462.
(4) dGDP => dGTP. ATP + dGDP <=> ADP + dGTP (R01857, EC 2.7.4.6). Catalysed by nucleoside-diphosphate kinase: SACTE_2033.
(5) New starting compound: CDP => dCDP. dCDP + Thioredoxin disulfide + H2O <=> Thioredoxin + CDP (R02024, EC 1.17.4.1). Catalysed by ribonucleoside-diphosphate reductase alpha chain: SACTE_4463, SACTE_4967; ribonucleoside-diphosphate reductase beta chain: SACTE_4462.
(6) dCDP <=> dCTP. ATP + dCDP <=> ADP + dCTP (R02326, EC 2.7.4.6). Catalysed by nucleoside-diphosphate kinase: SACTE_2033.
(7) New starting compound: UDP => dUDP. Reaction R02018 (SACTE_4463, SACTE_4967, SACTE_4462), as in step 1 of module M00938.
(8) dUDP <=> dUTP. Reaction R02331 (SACTE_2033), as in step 2 of module M00938.

De novo pyrimidine biosynthesis, glutamine (+ PRPP) => UMP (module M00051, partly present)
(1) L-Glutamine => Carbamoyl phosphate. 2 ATP + L-Glutamine + HCO3- + H2O <=> 2 ADP + Orthophosphate + L-Glutamate + Carbamoyl phosphate (R00575, EC 6.3.5.5). Catalysed by carbamoyl-phosphate synthase large subunit: SACTE_0887; carbamoyl-phosphate synthase small subunit: SACTE_0888.
(2) Carbamoyl phosphate => N-Carbamoyl-L-aspartate. Carbamoyl phosphate + L-Aspartate <=> Orthophosphate + N-Carbamoyl-L-aspartate (R01397, EC 2.1.3.2). Catalysed by aspartate carbamoyltransferase catalytic subunit: SACTE_0891.
(3) N-Carbamoyl-L-aspartate <=> (S)-Dihydroorotate. (S)-Dihydroorotate + H2O <=> N-Carbamoyl-L-aspartate (R01993, EC 3.5.2.3). Catalysed by dihydroorotase: SACTE_0890.
(4) (S)-Dihydroorotate <=> Orotate. (S)-Dihydroorotate + Quinone <=> Orotate + Hydroquinone (R01868, EC 1.3.5.2). Catalysed by dihydroorotate dehydrogenase: SACTE_0886.
(5) Orotate + 5-Phospho-alpha-D-ribose 1-diphosphate <=> Orotidine 5'-phosphate. Orotidine 5'-phosphate + Diphosphate <=> Orotate + 5-Phospho-alpha-D-ribose 1-diphosphate (R01870, EC 2.4.2.10). Catalysed by orotate phosphoribosyltransferase: SACTE_3079.
(6) Orotidine 5'-phosphate => UMP. Orotidine 5'-phosphate <=> UMP + CO2 (R00965, EC 4.1.1.23). Catalysed by orotidine-5'-phosphate decarboxylase: SACTE_0885.

Pyrimidine degradation, uracil => beta-alanine, thymine => 3-aminoisobutanoate (module M00046, partly present)
(1) Uracil <=> 5,6-Dihydrouracil. Reaction R00978 or R00977.
(2) 5,6-Dihydrouracil <=> 3-Ureidopropionate. 5,6-Dihydrouracil + H2O <=> 3-Ureidopropionate (R02269, EC 3.5.2.2). Catalysed by dihydropyrimidinase: SACTE_5606.
(3) 3-Ureidopropionate => beta-Alanine. 3-Ureidopropionate + H2O <=> beta-Alanine + CO2 + Ammonia (R00905, EC 3.5.1.6). Catalysed by beta-ureidopropionase: SACTE_5604; beta-ureidopropionase / N-carbamoyl-L-amino-acid hydrolase: SACTE_2532.
(4) New starting compound: Thymine <=> (R)-5,6-Dihydrothymine. Reaction R01415 or R11026.
(5) (R)-5,6-Dihydrothymine <=> (R)-3-Ureidoisobutyrate. (R)-5,6-Dihydrothymine + H2O <=> (R)-3-Ureidoisobutyrate (R03055, EC 3.5.2.2). Catalysed by dihydropyrimidinase: SACTE_5606.
(6) (R)-3-Ureidoisobutyrate => (R)-3-Amino-2-methylpropanoate. (R)-3-Ureidoisobutyrate + H2O <=> (R)-3-Amino-2-methylpropanoate + CO2 + Ammonia (R04666, EC 3.5.1.6). Catalysed by beta-ureidopropionase: SACTE_5604; beta-ureidopropionase / N-carbamoyl-L-amino-acid hydrolase: SACTE_2532.

Further reactions
* Uracil => UMP. UMP + Diphosphate <=> Uracil + 5-Phospho-alpha-D-ribose 1-diphosphate (R00966, EC 2.4.2.9). Catalysed by uracil phosphoribosyltransferase: SACTE_3438; pyrimidine operon attenuation protein / uracil phosphoribosyltransferase: SACTE_0892.
* UMP => Uridine. UMP + H2O <=> Uridine + Orthophosphate (R00963, EC 3.1.3.5). Catalysed by 5'-nucleotidase: SACTE_3589; 5'-nucleotidase: SACTE_2318.
* Uridine => UMP. ATP + Uridine <=> ADP + UMP (R00964, EC 2.7.1.48). Catalysed by uridine kinase: SACTE_4169.
* Uracil <=> Pseudouridine 5'-phosphate. Uracil + D-Ribose 5-phosphate <=> Pseudouridine 5'-phosphate + H2O (R01055, EC 4.2.1.70). Catalysed by pseudouridylate synthase: SACTE_1385.
* Uridine => UMP. UTP + Uridine <=> UDP + UMP (R00967). Catalysed by uridine kinase: SACTE_4169.
* Uridine => UMP. GTP + Uridine <=> GDP + UMP (R00968, EC 2.7.1.48). Catalysed by uridine kinase: SACTE_4169.
* Uridine => UMP. ITP + Uridine <=> IDP + UMP (R00970). Catalysed by uridine kinase: SACTE_4169.
* Uridine => UMP. dGTP + Uridine <=> dGDP + UMP (R01880). Catalysed by uridine kinase: SACTE_4169.
* Uridine => UMP. dTTP + Uridine <=> dTDP + UMP (R02097). Catalysed by uridine kinase: SACTE_4169.
* Uridine => UMP. dCTP + Uridine <=> dCDP + UMP (R02327). Catalysed by uridine kinase: SACTE_4169.
* Uridine => UMP. dUTP + Uridine <=> dUDP + UMP (R02332). Catalysed by uridine kinase: SACTE_4169.
* dUMP => dUDP. ATP + dUMP <=> ADP + dUDP (R02098, EC 2.7.4.9). Catalysed by dTMP kinase: SACTE_2991.
* dUMP => Deoxyuridine. dUMP + H2O <=> Deoxyuridine + Orthophosphate (R02102, EC 3.1.3.5). Catalysed by 5'-nucleotidase: SACTE_3589; 5'-nucleotidase: SACTE_2318.
* Deoxyuridine => dUMP. ATP + Deoxyuridine <=> ADP + dUMP (R02099, EC 2.7.1.21). Catalysed by thymidine kinase: SACTE_5011.
* Deoxyuridine <=> Uracil. Deoxyuridine + Orthophosphate <=> Uracil + 2-Deoxy-D-ribose 1-phosphate (R02484, EC 2.4.2.4). Catalysed by thymidine phosphorylase: SACTE_4150.
* dTMP => Thymidine. dTMP + H2O <=> Thymidine + Orthophosphate (R01569, EC 3.1.3.5). Catalysed by 5'-nucleotidase: SACTE_3589; 5'-nucleotidase: SACTE_2318.
* Thymidine => dTMP. ATP + Thymidine <=> ADP + dTMP (R01567, EC 2.7.1.21). Catalysed by thymidine kinase: SACTE_5011.
* Thymidine <=> Thymine + 2-Deoxy-D-ribose 1-phosphate. Thymidine + Orthophosphate <=> Thymine + 2-Deoxy-D-ribose 1-phosphate (R01570, EC 2.4.2.4). Catalysed by thymidine phosphorylase: SACTE_4150.
* Cytosine => Uracil. Cytosine + H2O <=> Uracil + Ammonia (R00974, EC 3.5.4.1). Catalysed by cytosine/creatinine deaminase: SACTE_3940.
* Cytidine => CMP. ATP + Cytidine <=> ADP + CMP (R00513, EC 2.7.1.48). Catalysed by uridine kinase: SACTE_4169.
* CMP => Cytidine. CMP + H2O <=> Cytidine + Orthophosphate (R00511, EC 3.1.3.5). Catalysed by 5'-nucleotidase: SACTE_3589; 5'-nucleotidase: SACTE_2318.
* Cytidine => CMP. UTP + Cytidine <=> UDP + CMP (R00516). Catalysed by uridine kinase: SACTE_4169.
* CMP <=> CDP. ATP + CMP <=> ADP + CDP (R00512, EC 2.7.4.25). Catalysed by CMP/dCMP kinase: SACTE_1188.
* dCMP => Deoxycytidine. dCMP + H2O <=> Deoxycytidine + Orthophosphate (R01664, EC 3.1.3.5). Catalysed by 5'-nucleotidase: SACTE_3589; 5'-nucleotidase: SACTE_2318.
* dCMP <=> dCDP. ATP + dCMP <=> ADP + dCDP (R01665, EC 2.7.4.25). Catalysed by CMP/dCMP kinase: SACTE_1188.
* 2'-Deoxy-5-hydroxymethylcytidine-5'-diphosphate => 2'-Deoxy-5-hydroxymethylcytidine-5'-triphosphate. 2'-Deoxy-5-hydroxymethylcytidine-5'-diphosphate + ATP <=> 2'-Deoxy-5-hydroxymethylcytidine-5'-triphosphate + ADP (R00139, EC 2.7.4.6). Catalysed by nucleoside-diphosphate kinase: SACTE_2033.
* Deoxycytidine => Deoxyuridine. Deoxycytidine + H2O <=> Deoxyuridine + Ammonia (R02485, EC 3.5.4.5). Catalysed by cytidine deaminase: SACTE_4149.
* dCTP => dUTP. dCTP + H2O <=> dUTP + Ammonia (R02325, EC 3.5.4.13). Catalysed by dCTP deaminase: SACTE_2198, SACTE_3102.
* Cytidine => CMP. GTP + Cytidine <=> GDP + CMP (R00517, EC 2.7.1.48). Catalysed by uridine kinase: SACTE_4169.
* Cytidine => CMP. dATP + Cytidine <=> dADP + CMP (R01548). Catalysed by uridine kinase: SACTE_4169.
* Cytidine => Uridine. Cytidine + H2O <=> Uridine + Ammonia (R01878, EC 3.5.4.5). Catalysed by cytidine deaminase: SACTE_4149.
* Cytidine => CMP. dGTP + Cytidine <=> dGDP + CMP (R02091). Catalysed by uridine kinase: SACTE_4169.
* Cytidine => CMP. dCTP + Cytidine <=> dCDP + CMP (R02371). Catalysed by uridine kinase: SACTE_4169.
* Cytidine => CMP. dUTP + Cytidine <=> dUDP + CMP (R02372). Catalysed by uridine kinase: SACTE_4169.
* 5-Methylcytosine => Thymine. 5-Methylcytosine + H2O <=> Thymine + Ammonia (R01411, EC 3.5.4.1). Catalysed by cytosine/creatinine deaminase: SACTE_3940.
* 2',3'-Cyclic UMP => 3'-UMP. 2',3'-Cyclic UMP + H2O <=> 3'-UMP (R03538, EC 3.1.4.16). Catalysed by 2',3'-cyclic-nucleotide 2'-phosphodiesterase / 3'-nucleotidase: SACTE_1434.
* 3'-UMP => Uridine. 3'-UMP + H2O <=> Uridine + Orthophosphate (R01877, EC 3.1.3.6). Catalysed by 2',3'-cyclic-nucleotide 2'-phosphodiesterase / 3'-nucleotidase: SACTE_1434.
* 2',3'-Cyclic CMP => 3'-CMP. 2',3'-Cyclic CMP + H2O <=> 3'-CMP (R03929, EC 3.1.4.16). Catalysed by 2',3'-cyclic-nucleotide 2'-phosphodiesterase / 3'-nucleotidase: SACTE_1434.
* 3'-CMP => Cytidine. 3'-CMP + H2O <=> Cytidine + Orthophosphate (R02370, EC 3.1.3.6). Catalysed by 2',3'-cyclic-nucleotide 2'-phosphodiesterase / 3'-nucleotidase: SACTE_1434.

Modules complete in this genome
* Pyrimidine ribonucleotide biosynthesis, UMP => UDP/UTP,CDP/CTP (M00052)
* Deoxyribonucleotide biosynthesis, ADP/GDP/CDP/UDP => dATP/dGTP/dCTP/dUTP (M00053)
* Pyrimidine deoxyribonucleotide biosynthesis, UDP => dTTP (M00938)
